One subsystem of AGORA2 Salmonella enterica subsp enterica serovar Agona str 39 O 03, a genome-scale metabolic model of Salmonella enterica subsp enterica serovar Agona str 39 O 03, version 2.01: 19 reactions and 13 genes.

reaction | equation | compartment | EC | gene rule | PMID
8-amino-7-oxononanoate synthase | L-alanine + H+ + Pimeloyl-CoA ⇌ 8-Amino-7-oxononanoate + CO2 + CoA | cytosol | 2.3.1.47 | - | -
adenosylmethionine-8-amino-7-oxononanoate transaminase | 8-Amino-7-oxononanoate + S-Adenosyl-L-methionine ⇌ S-Adenosyl-4-methylthio-2-oxobutanoate + 7,8-Diaminononanoate | cytosol | 2.6.1.62 | 1265647.3.2892.peg | -
dethiobiotin synthase | ATP + CO2 + 7,8-Diaminononanoate → ADP + Dethiobiotin + 3 H+ + phosphate | cytosol | 6.3.3.3 | 1265647.3.2888.peg or 1265647.3.3403.peg | -
Biotin synthase | S-Adenosyl-L-methionine + Dethiobiotin + Sulfur → Biotin + 5-Deoxyadenosine + H+ + L-methionine | cytosol | 2.8.1.6 | 1265647.3.2891.peg | -
Biotin-amide amidohydrolase | Biotin amide + H2O ⇌ Biotin + Ammonium | cytosol | - | SA39_RS12450 or WP_000789870.1 | -
Biotin sulfoxide reductase | d-biotin d-sulfoxide + H+ + NADH → Biotin + H2O + NAD+ | cytosol | 1.-.-.- | SA39_RS24175 or WP_000148467.1 | -
Biotin sulfoxide reductase | d-biotin d-sulfoxide + H+ + NADPH → Biotin + H2O + NADP+ | cytosol | 1.-.-.- | WP_000148467.1 or SA39_RS24175 | -
biotin-carboxyl-carrier-protein:carbon-dioxide ligase (ADP-forming) | Holocarboxylase (biotin covalent bound to Lys residue of apoC) + ATP + Bicarbonate → ADP + Carboxybiotin-carboxyl-carrier protein + H+ + phosphate | cytosol | - | (SA39_RS13390 and SA39_RS13395 and unknown gene and SA39_RS04835) or WP_000815602.1 | -
Biotinidase (Biotin) | Biocytin + H2O → Biotin + L-lysine | cytosol | 3.5.1.12 | SA39_RS12450 or WP_000789870.1 | -
Malonyl-CoA methyltransferase BioC | S-Adenosyl-L-methionine + Malonyl-CoA → S-Adenosyl-L-homocysteine + Malonyl-CoA methyl ester | cytosol | 2.1.1.197 | - | -
Malonyl-CoA condensation catalyzed by FabH | H+ + Malonyl-[acyl-carrier protein] + Malonyl-CoA methyl ester → 3-ketoglutaryl-ACP methyl ester + CO2 + CoA | cytosol | - | - | -
3-ketoacyl-ACP-reductase (FabG) | 3-ketoglutaryl-ACP methyl ester + H+ + NADPH → 3-hydroxyglutaryl-ACP methyl ester + NADP+ | cytosol | - | - | -
3-hydroxyacyl-ACP-dehydratase (FabZ) | 3-hydroxyglutaryl-ACP methyl ester → Enoylglutaryl-ACP methyl ester + H2O | cytosol | - | - | -
Enoyl-ACP-reductase (FabI) | Enoylglutaryl-ACP methyl ester + H+ + NADPH → Glutaryl-ACP methyl ester + NADP+ | cytosol | - | - | -
Glutaryl-ACP condensation catalyzed by FabB or FabF | Glutaryl-ACP methyl ester + H+ + Malonyl-[acyl-carrier protein] → 3-ketopimeloyl-ACP methyl ester + acyl carrier protein + CO2 | cytosol | - | - | -
3-ketoacyl-ACP-reductase (FabG) | 3-ketopimeloyl-ACP methyl ester + H+ + NADPH → 3-hydroxypimeloyl-ACP methyl ester + NADP+ | cytosol | - | - | -
3-hydroxyacyl-ACP-dehydratase (FabZ) | 3-hydroxypimeloyl-ACP methyl ester → Enoylpimeloyl-ACP methyl ester + H2O | cytosol | - | - | -
Enoyl-ACP-reductase (FabI) | Enoylpimeloyl-ACP methyl ester + H+ + NADPH → NADP+ + Pimeloyl-ACP methyl ester | cytosol | - | - | -
Cleavage of ester from pimeloyl-ACP methyl ester (BioH) | H2O + Pimeloyl-ACP methyl ester → H+ + methanol + Pimeloyl-ACP | cytosol | 3.1.1.85 | 1265647.3.4265_4.peg | -

Genes: 1265647.3.2892.peg, SA39_RS12450, WP_000789870.1, SA39_RS24175, WP_000148467.1, SA39_RS13390, SA39_RS13395, SA39_RS04835, WP_000815602.1, 1265647.3.2891.peg, 1265647.3.2888.peg, 1265647.3.3403.peg, 1265647.3.4265_4.peg

Subsystem: Biotin metabolism